Path2Models BMID000000141872: Lysine biosynthesis
Organism: Burkholderia sp. YI23
16 reactions and 27 genes.
The model assigns no subsystems; reactions are grouped by the KEGG pathway of their KEGG reaction, so a group may be only a fragment of its pathway. Arrows are two-way because the pipeline did not curate directions.

1. ATP:L-aspartate 4-phosphotransferase, EC 2.7.2.4
   ATP + L-aspartate(1-) <=> 4-phosphonato-L-aspartic acid(2-) + ADP  (intracellular)
   Genes: BYI23_A017300
   KEGG R00480

2. L-Aspartate-4-semialdehyde:NADP+ oxidoreductase (phosphorylating), EC 1.2.1.11
   H(+) + 4-phosphonato-L-aspartic acid(2-) + NADPH <=> L-aspartate 4-semialdehyde + NADP(+) + phosphate  (intracellular)
   Genes: BYI23_B011760
   KEGG R02291

3. L-Homoserine:NAD+ oxidoreductase, EC 1.1.1.3
   H(+) + NADH(2-) + L-aspartate 4-semialdehyde <=> L-homoserine zwitterion + NAD(+)  (intracellular)
   Genes: BYI23_A011860
   KEGG R01773

4. L-homoserine:NADP+ oxidoreductase, EC 1.1.1.3
   H(+) + L-aspartate 4-semialdehyde + NADPH <=> L-homoserine zwitterion + NADP(+)  (intracellular)
   Genes: BYI23_A011860
   KEGG R01775

5. 2,3,4,5-Tetrahydrodipicolinate:NADP+ oxidoreductase, EC 1.3.1.26
   H(+) + NADPH + (S)-2,3-dihydrodipicolinate <=> (S)-2,3,4,5-tetrahydrodipicolinate(2-) + NADP(+)  (intracellular)
   Genes: BYI23_A022040
   KEGG R04199

6. 2,3,4,5-Tetrahydrodipicolinate:NAD+ oxidoreductase, EC 1.3.1.26
   H(+) + NADH(2-) + (S)-2,3-dihydrodipicolinate <=> (S)-2,3,4,5-tetrahydrodipicolinate(2-) + NAD(+)  (intracellular)
   Genes: BYI23_A022040
   KEGG R04198

7. Succinyl-CoA:2,3,4,5-tetrahydropyridine-2,6-dicarboxylate N-succinyltransferase, EC 2.3.1.117
   H2O + (S)-2,3,4,5-tetrahydrodipicolinate(2-) + succinyl-CoA(5-) <=> CoA + L-2-succinylamino-6-oxoheptanedioate(3-)  (intracellular)
   Genes: BYI23_A010490
   KEGG R04365

8. N-Succinyl-L-2,6-diaminoheptanedioate:2-oxoglutarate amino-transferase, EC 2.6.1.17
   L-2-succinylamino-6-oxoheptanedioate(3-) + L-glutamate <=> N-(3-carboxylatopropionyl)-LL-2,6-diaminopimelate(2-) + 2-oxoglutarate  (intracellular)
   Genes: BYI23_A005630 or BYI23_A009650 or BYI23_A010500
   KEGG R04475

9. L-2-aminoadipate:2-oxoglutarate aminotransferase, EC 2.6.1.39
   2-oxoglutarate + L-2-aminoadipate <=> 2-oxoadipate(2-) + L-glutamate  (intracellular)
   Genes: BYI23_A007830
   KEGG R01939

10. N-Succinyl-LL-2,6-diaminoheptanedioate amidohydrolase, EC 3.5.1.18
   succinate(2-) + (2S,6S)-2,6-diaminopimelic acid dizwitterion <=> N-(3-carboxylatopropionyl)-LL-2,6-diaminopimelate(2-) + H2O  (intracellular)
   Genes: BYI23_A010470 or BYI23_C004090
   KEGG R02734

11. L-aspartate-4-semialdehyde hydro-lyase [adding pyruvate and cyclizing; (2S,4S)-4-hydroxy-2,3,4,5-tetrahydrodipicolinate-forming], EC 4.3.3.-, 4.3.3.7
   pyruvate + L-aspartate 4-semialdehyde <=> H(+) + H2O + (4S)-4-hydroxy-2,3,4,5-tetrahydro-(2S)-dipicolinate  (intracellular)
   Genes: BYI23_A017500 or BYI23_B002510 or BYI23_B007720 or BYI23_B013290 or BYI23_B014660 or BYI23_C002560 or BYI23_C003870 or BYI23_C005520 or BYI23_D006630 or BYI23_D009640 or BYI23_D012920
   KEGG R10147

12. UDP-N-acetylmuramoyl-L-alanyl-D-glutamyl-meso-2,6-diaminoheptanedioate:D-alanyl-D-alanine ligase(ADP-forming), EC 6.3.2.10, 6.3.2.15
   H(+) + UDP-N-acetylmuramoyl-L-alanyl-D-glutamyl-6-carboxy-L-lysyl-D-alanyl-D-alanine + ADP + phosphate <=> UDP-N-acetylmuramoyl-L-alanyl-D-gamma-glutamyl-meso-2,6-diaminoheptanedioate(4-) + ATP + D-alanyl-D-alanine  (intracellular)
   Genes: BYI23_A022930
   KEGG R04617

13. UDP-N-acetylmuramoyl-L-alanyl-D-glutamate:(L)-meso-2,6-diaminoheptanedioate gamma-ligase (ADP-forming), EC 6.3.2.13
   H(+) + UDP-N-acetylmuramoyl-L-alanyl-D-gamma-glutamyl-meso-2,6-diaminoheptanedioate(4-) + ADP + phosphate <=> ATP + meso-2,6-diaminopimelic acid dizwitterion + UDP-N-acetylmuramoyl-L-alanyl-D-glutamate(4-)  (intracellular)
   Genes: BYI23_A022940
   KEGG R02788

14. LL-2,6-Diaminoheptanedioate 2-epimerase, EC 5.1.1.7
   (2S,6S)-2,6-diaminopimelic acid dizwitterion <=> meso-2,6-diaminopimelic acid dizwitterion  (intracellular)
   Genes: BYI23_A027170
   KEGG R02735

15. meso-2,6-diaminoheptanedioate carboxy-lyase (L-lysine-forming), EC 4.1.1.20
   H(+) + meso-2,6-diaminopimelic acid dizwitterion <=> CO(2) + L-lysinium(1+)  (intracellular)
   Genes: BYI23_A024100
   KEGG R00451

16. 2-Hydroxybutane-1,2,4-tricarboxylate hydro-lyase, EC 4.2.1.114, 4.2.1.36, 4.2.1.79
   H2O + but-1-ene-1,2,4-tricarboxylate <=> (2R)-homocitrate  (intracellular)
   Genes: BYI23_B011940
   KEGG R03444